2014_05_05_model (marichards/methanococcus): genome-scale metabolic model of Methanococcus maripaludis S2
File 2014_05_05_model.mat in the GitHub repository marichards/methanococcus.
M_maripaludis_probanno.xml

The model has 730 reactions, 735 metabolites and 403 genes. Metabolites by compartment: cytosol 695, extracellular space 40.
The model file names no subsystems; reactions are grouped by the subsystem or pathway that their identifiers have in BiGG, VMH, KEGG or MetaCyc, so a group may be only a fragment of its pathway.

Subsystems (reactions, genes):
- Reactions with no subsystem: 216, 98
- Transport: 54, 46
- Exchange and demand reactions: 44, 0
- Porphyrin and chlorophyll metabolism: 41, 30
- Purine metabolism: 31, 24
- Pyrimidine metabolism: 28, 24
- Phenylalanine, tyrosine and tryptophan biosynthesis: 19, 17
- Glycine, serine and threonine metabolism: 18, 14
- Lipopolysaccharide biosynthesis: 18, 4
- Cysteine and methionine metabolism: 16, 13
- Glycolysis / Gluconeogenesis: 15, 16
- Ubiquinone and other terpenoid-quinone biosynthesis: 15, 8
- Methane metabolism: 11, 29
- Pantothenate and CoA biosynthesis: 11, 9
- Arginine and proline metabolism: 11, 7
- Histidine metabolism: 10, 12
- Terpenoid backbone biosynthesis: 10, 5
- Riboflavin metabolism: 9, 4
- Valine, leucine and isoleucine biosynthesis: 9, 6
- Nicotinate and nicotinamide metabolism: 9, 6
- Lysine biosynthesis: 9, 5
- Alanine, aspartate and glutamate metabolism: 8, 11
- Amino sugar and nucleotide sugar metabolism: 8, 5
- Folate biosynthesis: 7, 3
- Thiamine metabolism: 6, 4
- Pentose phosphate pathway: 5, 6
- Glutathione metabolism: 5, 5
- Citrate cycle (TCA cycle): 4, 6
- Peptidoglycan biosynthesis: 4, 4
- Propanoate metabolism: 4, 1
- Biotin metabolism: 4, 4
- Streptomycin biosynthesis: 4, 2
- Valine, leucine and isoleucine degradation: 3, 1
- Vitamin B6 metabolism: 3, 3
- One carbon pool by folate: 3, 1
- D-Glutamine and D-glutamate metabolism: 3, 0
- Lysine degradation: 2, 1
- superpathway of chorismate metabolism: 2, 1
- D-Alanine metabolism: 2, 1
- Glycerolipid metabolism: 2, 1
- Glyoxylate and dicarboxylate metabolism: 2, 3
- Pyruvate metabolism: 2, 2
- long-chain fatty acid activation: 2, 1
- Pentose and glucuronate interconversions: 2, 2
- Fructose and mannose metabolism: 2, 3
- Fatty acid biosynthesis: 2, 2
- Nitrogen metabolism: 2, 1
- Lipid A-core biosynthesis (E. coli K-12): 2, 0
- Taurine and hypotaurine metabolism: 2, 0
- beta-Alanine metabolism: 2, 1
- Benzoate degradation: 1, 2
- Selenocompound metabolism: 1, 1
- Butanoate metabolism: 1, 1
- Carbon fixation in photosynthetic organisms: 1, 2
- superpathway of purine nucleotides de novo biosynthesis II: 1, 1
- superpathway of histidine, purine, and pyrimidine biosynthesis: 1, 2
- Synthesis and degradation of ketone bodies: 1, 1
- Galactose metabolism: 1, 1
- Phenylalanine metabolism: 1, 3
- Polyketide sugar unit biosynthesis: 1, 1
- aerobic respiration I (cytochrome c): 1, 2
- enterobacterial common antigen biosynthesis: 1, 1
- rubber biosynthesis: 1, 1
- Carbon fixation pathways in prokaryotes: 1, 2
- (aminomethyl)phosphonate degradation: 1, 1
- aminopropanol phosphate biosynthesis II: 1, 0
- Tropane, piperidine and pyridine alkaloid biosynthesis: 1, 0
- Sulfur metabolism: 1, 1
- heptadecane biosynthesis: 1, 0
- L-lysine biosynthesis I: 1, 1
- L-isoleucine degradation I: 1, 0
- L-leucine degradation I: 1, 0
- Glycerophospholipid metabolism: 1, 0
- superpathway of (Kdo)2-lipid A biosynthesis: 1, 1
- ophiobolin F biosynthesis: 1, 1
- Fatty Acid Degradation: 1, 1
- Exchange: 1, 0

Biomass reaction GramNegativeBiomass auto biomass: 0.246697 L-Arginine + 0.00309647 CoA + 0.127801 L-Methionine + 35.5403 H2O + 0.427934 L-Alanine + 0.211073 L-Threonine + 0.00309647 NADP + 0.00309647 Mg + 0.00309647 Menaquinone_8 + 0.00309647 NAD + 0.00309647 Riboflavin + 40.1102 ATP + 0.200831 L-Aspartate + 0.50987 Glycine + 0.285438 L-Lysine + 0.179456 L-Serine + 0.00309647 Siroheme + 0.00309647 Fe2 + 0.0841036 CTP + 0.135407 GTP + 0.00309647 Putrescine + 0.00309647 Spermidine + 0.219088 L-Glutamate + 0.219088 L-Glutamine + 0.0214393 dATP + 0.0761465 L-Cysteine + 0.0214393 TTP + 0.375389 L-Leucine + 0.00309647 K + 0.00309647 S-Adenosyl-L-methionine + Protein_biosynthesis + 0.0908319 UTP + 0.120677 L-Tyrosine + DNA_replication + 0.00309647 Co2 + 0.200831 L-Asparagine + 0.00309647 FAD + 0.00309647 Ubiquinone-8 + 0.0250106 Bactoprenyl_diphosphate + 0.0472019 L-Tryptophan + 0.0106076 dCTP + 0.00309647 Pyridoxal_phosphate + 0.184355 L-Proline + 0.00309647 TPP + RNA_transcription + 0.241799 L-Isoleucine + 0.154519 L-Phenylalanine + 0.0106076 dGTP + 0.0792636 L-Histidine + 0.00309647 Cl- + 0.352233 L-Valine + 0.00309647 Sulfate + 0.00309647 2-Demethylmenaquinone_8 + 0.00309647 fe3 + 0.00309647 Mn2 + 0.0250106 Peptidoglycan_polymer_n_subunits + 0.010648 Isoheptadecanoylcardiolipin_B._subtilis + 0.010648 Stearoylcardiolipin_B._subtilis + 0.00309647 Cu2 + 0.010648 Diisoheptadecanoylphosphatidylethanolamine + 0.010648 Diisoheptadecanoylphosphatidylglycerol + 0.00309647 GSH + 0.010648 Dianteisoheptadecanoylphosphatidylethanolamine + 0.00309647 Ca2 + 0.010648 Dianteisoheptadecanoylphosphatidylglycerol + 0.00309647 5-Methyltetrahydrofolate + 0.00309647 Tetrahydrofolate + 0.0250106 core_oligosaccharide_lipid_A + 0.010648 Phosphatidylglycerol_dioctadecanoyl + 0.00309647 Calomide + 0.010648 Anteisoheptadecanoylcardiolipin_B._subtilis + 0.00309647 ACP + 0.010648 phosphatidylethanolamine_dioctadecanoyl + 0.00309647 10-Formyltetrahydrofolate + 0.00309647 Heme + 0.00309647 Zn2 => 40 H + 39.9969 Phosphate + 40 ADP + 0.484612 PPi + 0.00309647 Dimethylbenzimidazole + 0.00309647 apo-ACP + Biomass + 0.0250106 Peptidoglycan_polymer_n-1_subunits + 0.00309647 Cobinamide